# De Novo Triacylglycerol Biosynthesis TG(i-20:0/a-17:0/i-21:0) (SMP0103878, PW104918)

Organism: Mus musculus
Category: Metabolic

## Description
A triglyceride (TG, triacylglycerol, TAG, or triacylglyceride) is an ester derived from glycerol and three fatty acids. Triglycerides are the main constituents of body fat in humans and other animals, as well as vegetable fat. They are also present in the blood to enable the bidirectional transference of adipose fat and blood glucose from the liver, and are a major component of human skin oils (Wikipedia). De novo biosynthesis of triglycerides is also known as the phosphatidic acid pathway, and it is mainly associated with the liver and adipose tissue. All membrane-localized enzymes are coloured dark green in the image. First, dihydroxyacetone phosphate (or glycerone phosphate) from glycolysis is used by the cytosolic enzyme glycerol-3-phosphate dehydrogenase [NAD(+)] to synthesize sn-glycerol 3-phosphate. Second, the mitochondrial outer membrane enzyme glycerol-3-phosphate acyltransferase esterifies an acyl-group to the sn-1 position of sn-glycerol 3-phosphate to form 1-acyl-sn-glycerol 3-phosphate (lysophosphatidic acid or LPA). The next three steps are localized to the endoplasmic reticulum membrane. The enzyme 1-acyl-sn-glycerol-3-phosphate acyltransferase converts LPA into phosphatidic acid (1,2-diacyl-sn-glycerol 3-phosphate) by esterifying an acyl-group to the sn-2 position of the glycerol backbone. Next, magnesium-dependent phosphatidate phosphatase catalyzes the conversion of phosphatidic acid into diacylglycerol. Last, the enzyme diacylglycerol O-acyltransferase synthesizes triacylglycerol from diacylglycerol and a fatty acyl-CoA.

## Steps
1. NADH + Dihydroxyacetone phosphate + Hydrogen Ion => NAD + Glycerol 3-phosphate; enzyme: Glycerol-3-phosphate dehydrogenase [NAD(+)], cytoplasmic (Gpd1)
2. Isoeicosanoyl-CoA + Glycerol 3-phosphate => Coenzyme A + LPA(i-20:0/0:0); enzyme: Glycerol-3-phosphate acyltransferase 1, mitochondrial (Gpam)
3. Transport: LPA(i-20:0/0:0) [Mitochondrial Outer Membrane] => LPA(i-20:0/0:0) [Endoplasmic Reticulum Membrane]
4. Anteisoheptadecanoyl-CoA + LPA(i-20:0/0:0) => Coenzyme A + PA(i-20:0/a-17:0); enzyme: 1-acyl-sn-glycerol-3-phosphate acyltransferase beta (Agpat2)
5. Water + PA(i-20:0/a-17:0) => DG(i-20:0/a-17:0/0:0) + Phosphate; enzyme: Phosphatidate phosphatase LPIN1 (Lpin1)
6. DG(i-20:0/a-17:0/0:0) + Isoheneicosanoyl-CoA => Coenzyme A + TG(i-20:0/a-17:0/i-21:0); enzyme: Diacylglycerol O-acyltransferase 1 (Dgat1)

## Linked pathways
Glycolysis via Dihydroxyacetone phosphate

## Proteins
Diacylglycerol O-acyltransferase 1 (Dgat1, Q9Z2A7); Glycerol-3-phosphate acyltransferase 1, mitochondrial (Gpam, Q61586); Phosphatidate phosphatase LPIN1 (Lpin1, Q91ZP3); 1-acyl-sn-glycerol-3-phosphate acyltransferase beta (Agpat2, Q8K3K7); Glycerol-3-phosphate dehydrogenase [NAD(+)], cytoplasmic (Gpd1, P13707)

## Metabolites
Anteisoheptadecanoyl-CoA; Coenzyme A; DG(i-20:0/a-17:0/0:0); Dihydroxyacetone phosphate; Glycerol 3-phosphate; Hydrogen Ion; Isoeicosanoyl-CoA; Isoheneicosanoyl-CoA; LPA(i-20:0/0:0); NAD; NADH; PA(i-20:0/a-17:0); Phosphate; TG(i-20:0/a-17:0/i-21:0); Water